GintestinalisAssemblageADH (maureencarey/paradigm): Anaplerotic Reactions
Organism: an organism or community that the file does not name
3 reactions and 3 genes.
The model file names no subsystems; reactions are grouped by the subsystem or pathway that their identifiers have in BiGG, VMH, KEGG or MetaCyc, so a group may be only a fragment of its pathway.

reaction | equation | compartment | EC | gene rule | PMID
ME1: Malic enzyme (NAD) | L-Malate + Nicotinamide adenine dinucleotide => CO2 + Nicotinamide adenine dinucleotide - reduced + Pyruvate | cytoplasm | 1.1.1.38, 1.1.1.39 | DHA2_14285-t26_1-p1 | -
PPA2: Inorganic triphosphatase | H2O + Inorganic triphosphate => H+ + Phosphate + Diphosphate | cytoplasm | 3.6.1.25 | DHA2_8074-t26_1-p1 | -
PPA: Inorganic diphosphatase | H2O + Diphosphate => H+ + 2 Phosphate | cytoplasm | 3.6.1.1 | DHA2_8074-t26_1-p1 or DHA2_8163-t26_1-p1 | -

Genes: DHA2_14285-t26_1-p1, DHA2_8074-t26_1-p1, DHA2_8163-t26_1-p1